GCA_025147485.1 (dienerlab/2026_strain_course): UTP and CTP de novo biosynthesis
Organism: an organism or community that the file does not name
5 reactions and 3 genes.

1. ATP:UMP phosphotransferase, EC 2.7.4.22, 2.7.4.14
   H+ + ATP + UMP <=> ADP + UDP  (cytosol)
   Genes: CP102263_1_1445 or CP102263_1_3734

2. ATP:CMP phosphotransferase, EC 2.7.4.22, 2.7.4.14
   H+ + ATP + CMP => ADP + CDP  (cytosol)
   Genes: CP102263_1_1445 or CP102263_1_3734

3. UTP:ammonia ligase(ADP-forming), EC 6.3.4.2
   ATP + NH3 + UTP => 2 H+ + ADP + Phosphate + CTP  (cytosol)
   Genes: CP102263_1_2786

4. UTP:L-glutamine amido-ligase (ADP-forming), EC 6.3.4.2
   H2O + ATP + L-Glutamine + UTP => 2 H+ + ADP + Phosphate + L-Glutamate + CTP  (cytosol)
   Genes: CP102263_1_2786

5. ATP:dCMP phosphotransferase, EC 2.7.4.22, 2.7.4.14
   H+ + ATP + dCMP <=> ADP + dCDP  (cytosol)
   Genes: CP102263_1_1445 or CP102263_1_3734

Genes: CP102263_1_1445, CP102263_1_3734, CP102263_1_2786